# Folate transport and metabolism - Candidatus Bathyarchaeota archaeon BA1
KEGG pathway barc04981
Organism: Candidatus Bathyarchaeota archaeon BA1 (Prokaryotes > Archaea > Bathyarchaeota > unclassified Bathyarchaeota)
Genes are placed on KEGG's reference pathway by orthology. The organism may not use every step.
Only part of this genome's gene assignments is listed here.
Class: Organismal Systems > Digestive system

[Genes]
* glyA_3 (AOA65_1026): Serine hydroxymethyltransferase [K00600; EC 2.1.2.1]
* glyA_4 (AOA65_2376): Serine hydroxymethyltransferase [K00600; EC 2.1.2.1]
